A KEGG organism pathway
Organism: Flavobacterium sp. YJ01 (Prokaryotes > Bacteria > Bacteroidota > Flavobacterium)
Projected from a reference pathway through KEGG orthologs, so not all of it need apply to this organism.
Only part of this genome's gene assignments is listed here.

## Reactions
  L-Methionine => S-Adenosyl-L-methionine. Orthophosphate + Diphosphate + S-Adenosyl-L-methionine <=> ATP + L-Methionine + H2O (R00177, EC 2.5.1.6). Catalysed by S-adenosylmethionine synthetase: metK (P0R33_10360).
  cis-beta-D-Glucosyl-2-hydroxycinnamate => cis-2-Hydroxycinnamate. cis-beta-D-Glucosyl-2-hydroxycinnamate + H2O <=> cis-2-Hydroxycinnamate + D-Glucose (R04998, EC 3.2.1.21). Catalysed by beta-glucosidase: P0R33_06950.

Name of this pathway: Biosynthesis of various plant secondary metabolites - Flavobacterium sp. YJ01
KEGG pathway fly00999
Class: Metabolism > Biosynthesis of other secondary metabolites
